PEPTIDOGLYCANSYN-PWY2 in an organism or community that the file does not name
Subsystem of SRR22360818_bin.14 (ParkinsonLab/Chicken_microbiome), a genome-scale metabolic model of an organism or community that the file does not name. It holds 3 reactions and 4 genes.
The model file names no subsystems; reactions are grouped by the subsystem or pathway that their identifiers have in BiGG, VMH, KEGG or MetaCyc, so a group may be only a fragment of its pathway.

1. Phosphoenolpyruvate:UDP-N-acetyl-D-glucosamine 1-carboxyvinyl-transferase (rxn00461_c0), EC 2.5.1.7
   Phosphoenolpyruvate + UDP-N-acetylglucosamine → Phosphate + UDP-N-acetylglucosamine enolpyruvate  (cytosol)
   Genes: k141_41404_11_1264

2. D-AlanineD-Alanine ligase (ADP-forming) (rxn00851_c0), EC 6.3.2.4
   ATP + 2 D-Alanine → H+ + ADP + Phosphate + Ala-Ala  (cytosol)
   Genes: k141_23937_1030_212 or k141_33477_1_792

3. UDP-N-acetylmuramate:L-alanine ligase (ADP-forming) (rxn02286_c0), EC 6.3.2.8
   ATP + L-Alanine + UDP-MurNAc → H+ + ADP + Phosphate + UDP-N-acetylmuramoyl-L-alanine  (cytosol)
   Genes: k141_36407_1190_12

Genes: k141_41404_11_1264, k141_23937_1030_212, k141_33477_1_792, k141_36407_1190_12